Peptidoglycan biosynthesis in Helicobacter pylori oki154
Subsystem of 1382923.3 (emmamglass/PATHGENN), a genome-scale metabolic model of Helicobacter pylori oki154. It holds 6 reactions and 8 genes.
The model file names no subsystems; reactions are grouped by the subsystem or pathway that their identifiers have in BiGG, VMH, KEGG or MetaCyc, so a group may be only a fragment of its pathway.
The model names genes by KEGG entries, such as hpye:HPOKI154_03755. These are probably homologs, not this organism's own genes.

1. Udp-N-Acetylmuramoyl-L-Alanyl-D-Glutamyl-L-Lysine:Alanyl-D-Alanine Ligase (Adp-Forming) (rxn03140_c), EC 6.3.2.10
   UDP-N-acetylmuramoyl-L-alanyl-D-glutamyl-L-lysine + ATP + Ala-Ala <-> UDP-N-acetylmuramoyl-L-alanyl-D-glutamyl-L-lysyl-D-alanyl-D-alanine + ADP + Phosphate + H+  (cytosol)
   Genes: hpye:HPOKI154_03755 or upv:EJN92_15375 or hmo:HM1_1592

2. Undecaprenyl-diphosphate phosphohydrolase (rxn03901_c), EC 3.6.1.27
   Bactoprenyl diphosphate + H2O -> Phosphate + 2 H+ + Undecaprenylphosphate  (cytosol)
   Genes: cari:FNU76_10650 or hcm:HCD_02085 or hpyd:HPOKI128_04090

3. Udpmurac(Oyl-L-Ala-D-Gamma-Glu-L-Lys-D-Ala-D-Ala):Undecaprenyl-Phosphate Phospho-N-Acetylmuramoyl-Pentapeptide-Transferase (rxn03903_c), EC 2.7.8.13
   Undecaprenylphosphate + UDPMurAc(oyl-L-Ala-D-gamma-Glu-L-Lys-D-Ala-D-Ala) <-> MurAc(oyl-L-Ala-D-gamma-Glu-L-Lys-D-Ala-D-Ala)-diphospho- undecaprenol + UMP  (cytosol)
   Genes: hpye:HPOKI154_02685

4. Udp-N-Acetylmuramoyl-L-Alanyl-Gamma-D-Glutamyl-Meso-2,6-Diaminopimeloyl-D-Alanyl-D-Alanine:Undecaprenyl-Phosphate Phospho-N-Acetylmuramoyl-Pentapeptide-Transferase (rxn03904_c), EC 2.7.8.13
   Undecaprenylphosphate + UDP-N-acetylmuramoyl-L-alanyl-D-glutamyl-6-carboxy-L-lysyl-D-alanyl- D-alanine <-> Undecaprenyl-diphospho-N-acetylmuramoyl-L-alanyl-D-glutamyl-meso-2-6-diaminopimeloyl-D-alanyl-D-alanine + UMP  (cytosol)
   Genes: hpye:HPOKI154_02685

5. Udp-N-Acetyl-D-Glucosamine:Undecaprenyl-Diphospho-N-Acetylmuramoyl-L-Alanyl-Gamma-D-Glutamyl-Meso-2,6-Diaminopimeloyl-D-Alanyl-D-Alanine 4-Beta-N-Acetylglucosaminlytransferase (rxn03408_c), EC 2.4.1.227
   Undecaprenyl-diphospho-N-acetylmuramoyl-L-alanyl-D-glutamyl-meso-2-6-diaminopimeloyl-D-alanyl-D-alanine + UDP-N-acetylglucosamine <-> Undecaprenyl-diphospho-N-acetylmuramoyl--N-acetylglucosamine-L-ala-D-glu-meso-2-6-diaminopimeloyl-D-ala-D-ala + UDP  (cytosol)
   Genes: hpye:HPOKI154_05760

6. Udp-N-Acetyl-D-Glucosamine:N-Acetyl-Alpha-D-Muramyl(Oyl-L-Ala-Gamma-D-Glu-L-Lys-D-Ala-D-Ala)-Diphosphoundecaprenol 4-Beta-N-Acetylglucosaminlytransferase (rxn03933_c), EC 2.4.1.227
   UDP-N-acetylglucosamine + MurAc(oyl-L-Ala-D-gamma-Glu-L-Lys-D-Ala-D-Ala)-diphospho- undecaprenol <-> Undecaprenyl-diphospho-N-acetylmuramoyl-(N-acetylglucosamine)-L-alanyl-gamma-D-glutamyl-L-lysyl-D-alanyl-D-alanine + UDP  (cytosol)
   Genes: hpye:HPOKI154_05760